1260.11 (emmamglass/ProbioticsAndWomensHealth): superpathway of phospholipid biosynthesis I (bacteria)
Organism: Finegoldia magna
3 reactions.
The model file names no subsystems; reactions are grouped by the subsystem or pathway that their identifiers have in BiGG, VMH, KEGG or MetaCyc, so a group may be only a fragment of its pathway.

1. Rxnqt-4383.M (rxn28238_c), EC 2.3.1.15
   Glycerol-3-phosphate + strcoa <-> CoA + 1-octadecanoyl-sn-glycerol 3-phosphate  (cytosol)

2. 1-Acylglycerolphosphate Acyltransferase (rxn37219_c), EC 2.3.1.51
   strcoa + 1-octadecanoyl-sn-glycerol 3-phosphate <-> (2R)-2,3-bis(octadecanoyloxy)propyl phosphate + CoA  (cytosol)

3. Cytidine Diphosphoglyceride Pyrophosphorylase (rxn36659_c), EC 2.7.7.41
   CTP + (2R)-2,3-bis(octadecanoyloxy)propyl phosphate <-> PPi + CDP-1,2-dioctadecanoylglycerol  (cytosol)